Cofactor and Prosthetic Group Metabolism in an organism or community that the file does not name
Subsystem of SyringaeB728a (uditakankananonononono/mega27-02-virtual-cell), a genome-scale metabolic model of an organism or community that the file does not name. It holds 10 reactions and 12 genes.
The model file names no subsystems; reactions are grouped by the subsystem or pathway that their identifiers have in BiGG, VMH, KEGG or MetaCyc, so a group may be only a fragment of its pathway.

1. N-(1-amino-1-carboxy-2-ethyl)-glutamic acid Synthase
   L-Glutamate + O-Phospho-L-serine => N-(1-amino-1-carboxy-2-ethyl)-glutamic acid + Phosphate + H+  (cytosol)
   Genes: Psyr_2745

2. DAPAS
   H2O + N-(1-amino-1-carboxy-2-ethyl)-glutamic acid + NAD+ => 2,3-diaminopropionate + 2-Oxoglutarate + H+ + NADH  (cytosol)

3. Citryl-L2,3-diamino-propionic acid Synthase
   2,3-diaminopropionate + ATP + Citrate + H+ => ADP + Citryl-L2,3-diamino-propionic acid + Phosphate  (cytosol)
   Genes: Psyr_2584

4. Citryl-L2,3-diamino-propionic acid decarboxylase
   Citryl-L2,3-diamino-propionic acid => Citrl-diaminoethane + CO2  (cytosol)
   Genes: Psyr_2585

5. L-2,3-diaminopropionyl-citryl-diaminoethane Synthase
   ATP + Citrate + Citrl-diaminoethane + H2O => AMP + H+ + L-2,3-diaminopropionyl-citryl-diaminoethane + Diphosphate  (cytosol)
   Genes: Psyr_2587

6. Staphyloferrin B Synthase
   2-Oxoglutarate + ATP + H2O + L-2,3-diaminopropionyl-citryl-diaminoethane => AMP + H+ + Diphosphate + Staphyloferrin B  (cytosol)
   Genes: Psyr_2589

7. Staphyloferrin A Mediated Iron Acquisition
   Fe2+ + Staphyloferrin A <=> Iron bound extracellular staphyloferrin A  (extracellular space)
   Genes: Psyr_0664 and Psyr_2590

8. Staphyloferrin B Mediated Iron Acquisition
   Fe2+ + Staphyloferrin B <=> Iron bound extracellular staphyloferrin B  (extracellular space)
   Genes: Psyr_0664 and Psyr_2590

9. Hydrogen peroxide reductase (thioredoxin), EC 1.11.1.15, 1.11.1.16
   Hydrogen peroxide + Reduced thioredoxin => 2 H2O + Oxidized thioredoxin  (cytosol)
   Genes: Psyr_3701 or Psyr_4437 or (Psyr_0300 and Psyr_1546) or (Psyr_1546 and Psyr_3701) or (Psyr_1546 and Psyr_4466)
   MetaNetX MNXR104815

10. Thiamine diphosphokinase
   ATP + Thiamin => AMP + Thiamine diphosphate + H+  (cytosol)